peptidoglycan maturation (meso-diaminopimelate containing) in an organism or community that the file does not name
Subsystem of filtered-Reactions.tbl (DriesClose/Validation-PaRMMoSaHN), a genome-scale metabolic model of an organism or community that the file does not name. It holds 5 reactions and 5 genes.

- H2O + two linked disacharide pentapeptide murein units (uncrosslinked, middle of chain) <-> D-Alanine + two linked disacharide pentapeptide and tetrapeptide murein units (uncrosslinked, middle of chain) in the cytosol. murein D,D-carboxypeptidase (murein5p5p) (periplasm) (EC 3.4.16.4), encoded by KDHFCO_01895 or KDHFCO_02115 or KDHFCO_02655 or KDHFCO_08720 or KDHFCO_12405.
- D-Alanine + two disacharide linked murein units, tetrapeptide corsslinked tetrapeptide (A2pm->D-ala) (middle of chain) -> H2O + two disacharide linked murein units, pentapeptide crosslinked tetrapeptide (A2pm->D-ala) (middle of chain) in the cytosol. murein D,D-carboxypeptidase (murein5px4p) (periplasm) (EC 3.4.16.4), encoded by KDHFCO_01895 or KDHFCO_02115 or KDHFCO_02655 or KDHFCO_08720 or KDHFCO_12405.
- D-Alanine + three disacharide linked murein units (tetrapeptide crosslinked tetrapeptide (A2pm->D-ala) & tetrapeptide corsslinked tetrapeptide (A2pm->D-ala)) (middle of chain) -> H2O + three disacharide linked murein units (pentapeptide crosslinked tetrapeptide (A2pm->D-ala) tetrapeptide corsslinked tetrapeptide (A2pm->D-ala)) (middle of chain) in the cytosol. murein D,D-carboxypeptidase (murein5px4px4p) (periplasm) (EC 3.4.16.4), encoded by KDHFCO_01895 or KDHFCO_02115 or KDHFCO_02655 or KDHFCO_08720 or KDHFCO_12405.
- H2O + two linked disacharide pentapeptide and tetrapeptide murein units (uncrosslinked, middle of chain) <-> D-Alanine + two linked disacharide tetrapeptide murein units (uncrosslinked, middle of chain) in the cytosol. murein D,D-carboxypeptidase (murein5p4p) (periplasm) (EC 3.4.16.4), encoded by KDHFCO_01895 or KDHFCO_02115 or KDHFCO_02655 or KDHFCO_08720 or KDHFCO_12405.
- H2O + two linked disacharide pentapeptide and tripeptide murein units (uncrosslinked, middle of chain) <-> D-Alanine + two linked disacharide tetrapeptide and tripeptide murein units (uncrosslinked, middle of chain) in the cytosol. murein D,D-carboxypeptidase (murein5p3p) (periplasm) (EC 3.4.16.4), encoded by KDHFCO_01895 or KDHFCO_02115 or KDHFCO_02655 or KDHFCO_08720 or KDHFCO_12405.